One subsystem of AGORA2 Enterococcus faecalis TX1342, a genome-scale metabolic model of Enterococcus faecalis TX1342, version 2.01: 5 reactions and 4 genes.

1. Acetylornithine deacetylase, reversible, EC 3.5.1.14, 3.5.1.16
   N(2)-acetyl-L-ornithine + Water <-> Acetate + Ornithine  (cytosol)
   Genes: HMPREF9518_RS08115 or HMPREF9518_RS12295

2. ornithine carbamoyltransferase, EC 2.1.3.3
   Carbamoyl phosphate + Ornithine <-> L-citrulline + proton + hydrogenphosphate  (cytosol)
   Genes: HMPREF9518_RS07210 or HMPREF9518_RS12300

3. Ornithine Decarboxylase, EC 4.1.1.17
   proton + Ornithine -> Carbon dioxide + Putrescine  (cytosol)

4. Spermidine Synthase, EC 2.5.1.16
   S-Adenosylmethioninamine + Putrescine -> 5-Methylthioadenosine + proton + Spermidine  (cytosol)

5. L-Glutamate 5-Semialdehyde Dehydratase (Spontaneous)
   L-Glutamate 5-semialdehyde -> 1-Pyrroline-5-carboxylate + Water + proton  (cytosol)

Genes: HMPREF9518_RS08115, HMPREF9518_RS12295, HMPREF9518_RS07210, HMPREF9518_RS12300

Subsystem: Urea cycle